3-hydroxypropanoate cycle in an organism or community that the file does not name
Subsystem of SGB_021 (petemeng/metagenomics-best-practices), a genome-scale metabolic model of an organism or community that the file does not name. It holds 5 reactions and 6 genes.

reaction | equation | compartment | EC | gene rule | PMID
rxn00532_c0: 3-oxopropanoate:NADP+ oxidoreductase (CoA-malonylating) | NADP + CoA + 3-Oxopropanoate ⇌ H+ + NADPH + Malonyl-CoA | cytosol | 1.2.1.18 | SGB_021__k141_1197_15 | -
rxn00668_c0: propanoyl-CoA:NADP+ 2-oxidoreductase | NADPH + Acrylyl-CoA → NADP + Propionyl-CoA | cytosol | 1.3.1.84 | SGB_021__k141_25938_10 | -
rxn05321_c0: Acetyl-CoA carbon-dioxide ligase | Acetyl-CoA + carboxybiotin → Malonyl-CoA + BIOT | cytosol | 2.1.3.15 | SGB_021__k141_40176_12 and SGB_021__k141_42177_2 | -
rxn06672_c0: biotin-carboxyl-carrier-protein:carbon-dioxide ligase (ADP-forming) | ATP + H2CO3 + Holo-[carboxylase] → Phosphate + H+ + ADP + Carboxybiotin-carboxyl-carrier protein | cytosol | 6.3.4.14 | SGB_021__k141_20108_39 or SGB_021__k141_6207_6 | -
rxn06673_c0: Acetyl-CoA:carbon-dioxide ligase (ADP-forming) | Acetyl-CoA + Carboxybiotin-carboxyl-carrier protein → Malonyl-CoA + Holo-[carboxylase] | cytosol | 2.1.3.15 | SGB_021__k141_40176_12 and SGB_021__k141_42177_2 | -